Lipoic acid metabolism in Cyclobacterium marinum (strain ATCC 25205 / DSM 745)
Subsystem of Path2Models BMID000000140489, a genome-scale metabolic model of Cyclobacterium marinum (strain ATCC 25205 / DSM 745). It holds 4 reactions and 2 genes.
The model assigns no subsystems; reactions are grouped by the KEGG pathway of their KEGG reaction, so a group may be only a fragment of its pathway. Arrows are two-way because the pipeline did not curate directions.

1. protein N6-(octanoyl)lysine:sulfur sulfurtransferase, EC 2.8.1.8
   2 5'-deoxyadenosine + 2 L-methionine zwitterion + a [lipoyl-carrier protein] N6-lipoyl-L-lysine <-> 2 S-adenosyl-L-methionine + Protein N6-(octanoyl)lysine + 2 a sulfur acceptor  (intracellular)
   Genes: Cycma_1081

2. octanoyl-[acp]:protein N6-octanoyltransferase, EC 2.3.1.181
   apoprotein + octanoyl-[acyl-carrier protein] <-> Protein N6-(octanoyl)lysine + holo-[acyl-carrier protein]  (intracellular)
   Genes: Cycma_2156

3. lipoyl-[acp]:protein N6-lipoyltransferase, EC 2.3.1.181
   holo-[acyl-carrier protein] + a [lipoyl-carrier protein] N6-lipoyl-L-lysine <-> Lipoyl-[acp] + apoprotein  (intracellular)
   Genes: Cycma_2156

4. octanoyl-[acp]:sulfur sulfurtransferase, EC 2.8.1.8
   2 5'-deoxyadenosine + 2 L-methionine zwitterion + Lipoyl-[acp] <-> 2 S-adenosyl-L-methionine + 2 a sulfur acceptor + octanoyl-[acyl-carrier protein]  (intracellular)
   Genes: Cycma_1081